One subsystem of KBase model GCF_000024065.1, a genome-scale metabolic model of Jonesia denitrificans DSM 20603: 15 reactions and 19 genes.
The model file names no subsystems; reactions are grouped by the subsystem or pathway that their identifiers have in BiGG, VMH, KEGG or MetaCyc, so a group may be only a fragment of its pathway.

1. D-Glyceraldehyde-3-phosphate:NAD+ oxidoreductase(phosphorylating), EC 1.2.1.12, 1.2.1.59
   NAD + Phosphate + Glyceraldehyde3-phosphate ⇌ NADH + H+ + 1,3-Bisphospho-D-glycerate  (cytosol)
   Genes: JDEN_RS06335

2. ATP:3-phospho-D-glycerate 1-phosphotransferase, EC 2.7.2.3
   ATP + 3-Phosphoglycerate ⇌ ADP + 1,3-Bisphospho-D-glycerate  (cytosol)
   Genes: JDEN_RS06340

3. (S)-Lactate:NAD+ oxidoreductase, EC 1.1.1.27
   NAD + L-Lactate ⇌ NADH + Pyruvate + H+  (cytosol)
   Genes: JDEN_RS05280

4. ATP:pyruvate 2-O-phosphotransferase, EC 2.7.1.40
   ATP + Pyruvate ⇌ ADP + Phosphoenolpyruvate + H+  (cytosol)
   Genes: JDEN_RS06155

5. 2-phospho-D-glycerate hydro-lyase (phosphoenolpyruvate-forming), EC 4.2.1.11
   2-Phospho-D-glycerate ⇌ H2O + Phosphoenolpyruvate  (cytosol)
   Genes: JDEN_RS09690

6. pyruvate:thiamin diphosphate acetaldehydetransferase (decarboxylating), EC 1.2.4.1, 2.2.1.6, 4.1.1.1
   Pyruvate + TPP + H+ → CO2 + 2-Hydroxyethyl-ThPP  (cytosol)
   Genes: (JDEN_RS08620 and JDEN_RS08615) or JDEN_RS07600 or (JDEN_RS12385 and JDEN_RS12380)

7. 2-(alpha-Hydroxyethyl)thiamine diphosphate:lipoamide, EC 1.2.4.1
   Lipoamide + 2-Hydroxyethyl-ThPP ⇌ TPP + S-Acetyldihydrolipoamide  (cytosol)
   Genes: JDEN_RS07600 or (JDEN_RS12385 and JDEN_RS12380)

8. D-glyceraldehyde-3-phosphate aldose-ketose-isomerase, EC 5.3.1.1
   Glyceraldehyde3-phosphate ⇌ Glycerone-phosphate  (cytosol)
   Genes: JDEN_RS06345

9. 2-Phospho-D-glycerate 2,3-phosphomutase, EC 5.4.2.1, 5.4.2.11, 5.4.2.12
   2-Phospho-D-glycerate ⇌ 3-Phosphoglycerate  (cytosol)
   Genes: JDEN_RS10490

10. Ethanol:NAD+ oxidoreductase, EC 1.1.1.1, 1.1.1.71
   NAD + Ethanol ⇌ NADH + H+ + Acetaldehyde  (cytosol)
   Genes: JDEN_RS09075 and JDEN_RS00575 and JDEN_RS01995

11. Acetaldehyde:NAD+ oxidoreductase, EC 1.2.1.3, 1.2.1.5
   H2O + NAD + Acetaldehyde → NADH + Acetate + 2 H+  (cytosol)
   Genes: JDEN_RS09900

12. Acetate:CoA ligase (AMP-forming), EC 6.2.1.1
   ATP + CoA + Acetate ⇌ PPi + AMP + Acetyl-CoA + H+  (cytosol)
   Genes: JDEN_RS11190

13. alpha-D-Glucose 1-phosphate 1,6-phosphomutase, EC 5.4.2.2, 5.4.2.5
   Glucose-1-phosphate ⇌ D-glucose-6-phosphate  (cytosol)
   Genes: JDEN_RS01285

14. alpha-D-Glucose 6-phosphate ketol-isomerase, EC 5.1.3.15, 5.3.1.9
   D-glucose-6-phosphate ⇌ beta-D-Glucose 6-phosphate  (cytosol)
   Genes: JDEN_RS01850

15. beta-D-Glucose 6-phosphate ketol-isomerase, EC 5.3.1.9
   beta-D-Glucose 6-phosphate ⇌ D-fructose-6-phosphate  (cytosol)
   Genes: JDEN_RS01850

Genes: JDEN_RS07600, JDEN_RS12385, JDEN_RS12380, JDEN_RS06155, JDEN_RS06335, JDEN_RS09900, JDEN_RS01850, JDEN_RS05280, JDEN_RS06345, JDEN_RS06340, JDEN_RS10490, JDEN_RS09075, JDEN_RS00575, JDEN_RS01995, JDEN_RS08620, JDEN_RS08615, JDEN_RS09690, JDEN_RS11190, JDEN_RS01285

Subsystem: Glycolysis / Gluconeogenesis